One subsystem of AGORA2 Escherichia coli O104 H4 str Ec11 6006, a genome-scale metabolic model of Escherichia coli O104 H4 str Ec11 6006, version 2.01: 1159 reactions (part 1 of 6).

1. 1,5-Diaminopentane diffusion extracellular to periplasm
   1,5-Diaminopentane [extracellular space] <=> 1,5-Diaminopentane [periplasm]

2. Lysine/Cadaverine antiporter, periplasmatic
   1,5-Diaminopentane [cytosol] + proton [periplasm] + L-lysine [periplasm] <=> 1,5-Diaminopentane [periplasm] + proton [cytosol] + L-lysine [cytosol]

3. L-lysine reversible transport via proton symport, periplasmatic
   proton [periplasm] + L-lysine [periplasm] <=> proton [cytosol] + L-lysine [cytosol]

4. L-lysine transport out via proton antiport (cytoplasm to extracellular), periplasmatic
   proton [periplasm] + L-lysine [cytosol] => proton [cytosol] + L-lysine [periplasm]

5. L-lysine diffusion extracellular to periplasm
   L-lysine [extracellular space] <=> L-lysine [periplasm]

6. 1,5-Diaminopentane (cadaverine) export, periplasmatic
   1,5-Diaminopentane [cytosol] => 1,5-Diaminopentane [periplasm]

7. 1-hydroxy S-ibuprofen-glucuronide diffusion extracellular to periplasm
   1-hydroxy S-ibuprofen-glucuronide [extracellular space] <=> 1-hydroxy S-ibuprofen-glucuronide [periplasm]

8. Glucuronate transport in via proton symport (in),1-hydroxy S-ibuprofen-glucuronide, periplasmatic
   1-hydroxy S-ibuprofen-glucuronide [periplasm] + proton [periplasm] => 1-hydroxy S-ibuprofen-glucuronide [cytosol] + proton [cytosol]

9. beta-glucuronidase reaction product export,1-hydroxy S-ibuprofen, periplasmatic
   1-hydroxy S-ibuprofen [cytosol] => 1-hydroxy S-ibuprofen [periplasm]

10. 1-hydroxy S-ibuprofen diffusion extracellular to periplasm
   1-hydroxy S-ibuprofen [extracellular space] <=> 1-hydroxy S-ibuprofen [periplasm]

11. 1-OH-midazolam-glucuronide diffusion extracellular to periplasm
   1-OH-midazolam-glucuronide [extracellular space] <=> 1-OH-midazolam-glucuronide [periplasm]

12. Glucuronate transport in via proton symport 1-OH-midazolam-glucuronide, periplasmatic
   1-OH-midazolam-glucuronide [periplasm] + proton [periplasm] => 1-OH-midazolam-glucuronide [cytosol] + proton [cytosol]

13. beta-glucuronidase reaction product export 1-OH-midazolam, periplasmatic
   1-OH-midazolam [cytosol] => 1-OH-midazolam [periplasm]

14. 1-OH-midazolam diffusion extracellular to periplasm
   1-OH-midazolam [extracellular space] <=> 1-OH-midazolam [periplasm]

15. 2-Dehydro-3-deoxy-D-gluconate diffusion extracellular to periplasm
   2-Dehydro-3-deoxy-D-gluconate [extracellular space] <=> 2-Dehydro-3-deoxy-D-gluconate [periplasm]

16. 2-dehydro-3-deoxy-D-gluconate transport via proton symport, reversible, periplasmatic
   2-Dehydro-3-deoxy-D-gluconate [periplasm] + proton [periplasm] <=> 2-Dehydro-3-deoxy-D-gluconate [cytosol] + proton [cytosol]

17. 2-Demethylmenaquinone 8 diffusion extracellular to periplasm
   2-Demethylmenaquinone 8 [extracellular space] <=> 2-Demethylmenaquinone 8 [periplasm]

18. 2-Demethylmenaquinone 8 uptake via ABC transporter, periplasmatic
   2-Demethylmenaquinone 8 [periplasm] + ATP [cytosol] + Water [cytosol] => 2-Demethylmenaquinone 8 [cytosol] + ADP [cytosol] + proton [cytosol] + hydrogenphosphate [cytosol]

19. 2-hydroxy-atorvastatin-acyl-glucuronide diffusion extracellular to periplasm
   2-hydroxy-atorvastatin-acyl-glucuronide [extracellular space] <=> 2-hydroxy-atorvastatin-acyl-glucuronide [periplasm]

20. Glucuronate transport in via proton symport 2-hydroxy-atorvastatin-acyl-glucuronide, periplasmatic
   2-hydroxy-atorvastatin-acyl-glucuronide [periplasm] + proton [periplasm] => 2-hydroxy-atorvastatin-acyl-glucuronide [cytosol] + proton [cytosol]

21. beta-glucuronidase reaction product export 2-hydroxy-atorvastatin-acid / ortho-hydroxy-atorvastatin acid, periplasmatic
   2-hydroxy-atorvastatin-acid / ortho-hydroxy-atorvastatin acid [cytosol] => 2-hydroxy-atorvastatin-acid / ortho-hydroxy-atorvastatin acid [periplasm]

22. 2-hydroxy-atorvastatin-acid / ortho-hydroxy-atorvastatin acid diffusion extracellular to periplasm
   2-hydroxy-atorvastatin-acid / ortho-hydroxy-atorvastatin acid [extracellular space] <=> 2-hydroxy-atorvastatin-acid / ortho-hydroxy-atorvastatin acid [periplasm]

23. 2-hydroxy-atorvastatin-lactone-glucuronide diffusion extracellular to periplasm
   2-hydroxy-atorvastatin-lactone-glucuronide [extracellular space] <=> 2-hydroxy-atorvastatin-lactone-glucuronide [periplasm]

24. Glucuronate transport in via proton symport 2-hydroxy-atorvastatin-lactone-glucuronide, periplasmatic
   2-hydroxy-atorvastatin-lactone-glucuronide [periplasm] + proton [periplasm] => 2-hydroxy-atorvastatin-lactone-glucuronide [cytosol] + proton [cytosol]

25. beta-glucuronidase reaction product export 2-hydroxy-atorvastatin-lactone / ortho-hydroxy-atorvastatin lactone, periplasmatic
   2-hydroxy-atorvastatin-lactone / ortho-hydroxy-atorvastatin lactone [cytosol] => 2-hydroxy-atorvastatin-lactone / ortho-hydroxy-atorvastatin lactone [periplasm]

26. 2-hydroxy-atorvastatin-lactone / ortho-hydroxy-atorvastatin lactone diffusion extracellular to periplasm
   2-hydroxy-atorvastatin-lactone / ortho-hydroxy-atorvastatin lactone [extracellular space] <=> 2-hydroxy-atorvastatin-lactone / ortho-hydroxy-atorvastatin lactone [periplasm]

27. 2-hydroxy S-ibuprofen-glucuronide diffusion extracellular to periplasm
   2-hydroxy S-ibuprofen-glucuronide [extracellular space] <=> 2-hydroxy S-ibuprofen-glucuronide [periplasm]

28. Glucuronate transport in via proton symport (in),2-hydroxy S-ibuprofen-glucuronide, periplasmatic
   2-hydroxy S-ibuprofen-glucuronide [periplasm] + proton [periplasm] => 2-hydroxy S-ibuprofen-glucuronide [cytosol] + proton [cytosol]

29. beta-glucuronidase reaction product export,2-hydroxy-S-ibuprofen, periplasmatic
   2-hydroxy-S-ibuprofen [cytosol] => 2-hydroxy-S-ibuprofen [periplasm]

30. 2-hydroxy-S-ibuprofen diffusion extracellular to periplasm
   2-hydroxy-S-ibuprofen [extracellular space] <=> 2-hydroxy-S-ibuprofen [periplasm]

31. 2-Oxobutanoate diffusion extracellular to periplasm
   2-Oxobutanoate [extracellular space] <=> 2-Oxobutanoate [periplasm]

32. 2-Oxobutanoate transport via proton symport, reversible, periplasmatic
   2-Oxobutanoate [periplasm] + proton [periplasm] <=> 2-Oxobutanoate [cytosol] + proton [cytosol]

33. 2-Hydroxy Carbamazepine Glucuronide diffusion extracellular to periplasm
   2-Hydroxy Carbamazepine Glucuronide [extracellular space] <=> 2-Hydroxy Carbamazepine Glucuronide [periplasm]

34. Glucuronate transport in via proton symport 2-Hydroxy Carbamazepine Glucuronide, periplasmatic
   2-Hydroxy Carbamazepine Glucuronide [periplasm] + proton [periplasm] => 2-Hydroxy Carbamazepine Glucuronide [cytosol] + proton [cytosol]

35. beta-glucuronidase reaction product export 2-Hydroxycarbamazepine, periplasmatic
   2-Hydroxycarbamazepine [cytosol] => 2-Hydroxycarbamazepine [periplasm]

36. 2-Hydroxycarbamazepine diffusion extracellular to periplasm
   2-Hydroxycarbamazepine [extracellular space] <=> 2-Hydroxycarbamazepine [periplasm]

37. 2-Hydroxymetronidazole Glucuronide diffusion extracellular to periplasm
   2-Hydroxymetronidazole Glucuronide [extracellular space] <=> 2-Hydroxymetronidazole Glucuronide [periplasm]

38. Glucuronate transport in via proton symport 2-Hydroxymetronidazole Glucuronide, periplasmatic
   2-Hydroxymetronidazole Glucuronide [periplasm] + proton [periplasm] => 2-Hydroxymetronidazole Glucuronide [cytosol] + proton [cytosol]

39. beta-glucuronidase reaction product export 2-Hydroxymetronidazole, periplasmatic
   2-Hydroxymetronidazole [cytosol] => 2-Hydroxymetronidazole [periplasm]

40. 2-Hydroxymetronidazole diffusion extracellular to periplasm
   2-Hydroxymetronidazole [extracellular space] <=> 2-Hydroxymetronidazole [periplasm]

41. L-dopa diffusion extracellular to periplasm
   L-dopa [extracellular space] <=> L-dopa [periplasm]

42. L-Dopa/Dopamine antiport, periplasmatic
   L-dopa [periplasm] + Dopamine [cytosol] <=> L-dopa [cytosol] + Dopamine [periplasm]

43. Dopamine diffusion extracellular to periplasm
   Dopamine [extracellular space] <=> Dopamine [periplasm]

44. 3-hydroxy S-ibuprofen-glucuronide diffusion extracellular to periplasm
   3-hydroxy S-ibuprofen-glucuronide [extracellular space] <=> 3-hydroxy S-ibuprofen-glucuronide [periplasm]

45. Glucuronate transport in via proton symport (in),3-hydroxy S-ibuprofen-glucuronide, periplasmatic
   3-hydroxy S-ibuprofen-glucuronide [periplasm] + proton [periplasm] => 3-hydroxy S-ibuprofen-glucuronide [cytosol] + proton [cytosol]

46. beta-glucuronidase reaction product export,3-hydroxy S-ibuprofen, periplasmatic
   3-hydroxy S-ibuprofen [cytosol] => 3-hydroxy S-ibuprofen [periplasm]

47. 3-hydroxy S-ibuprofen diffusion extracellular to periplasm
   3-hydroxy S-ibuprofen [extracellular space] <=> 3-hydroxy S-ibuprofen [periplasm]

48. beta-glucuronidase reaction product export 3-methoxy-acetaminophen, periplasmatic
   3-methoxy-acetaminophen [cytosol] => 3-methoxy-acetaminophen [periplasm]

49. 3-methoxy-acetaminophen diffusion extracellular to periplasm
   3-methoxy-acetaminophen [extracellular space] <=> 3-methoxy-acetaminophen [periplasm]

50. 3-Hydroxy Carbamazepine Glucuronide diffusion extracellular to periplasm
   3-Hydroxy Carbamazepine Glucuronide [extracellular space] <=> 3-Hydroxy Carbamazepine Glucuronide [periplasm]

51. Glucuronate transport in via proton symport 3-Hydroxy Carbamazepine Glucuronide, periplasmatic
   3-Hydroxy Carbamazepine Glucuronide [periplasm] + proton [periplasm] => 3-Hydroxy Carbamazepine Glucuronide [cytosol] + proton [cytosol]

52. beta-glucuronidase reaction product export 3-Hydroxycarbamazepine, periplasmatic
   3-Hydroxycarbamazepine [cytosol] => 3-Hydroxycarbamazepine [periplasm]

53. 3-Hydroxycarbamazepine diffusion extracellular to periplasm
   3-Hydroxycarbamazepine [extracellular space] <=> 3-Hydroxycarbamazepine [periplasm]

54. 3-Hydroxydesloratadine Glucuronide diffusion extracellular to periplasm
   3-Hydroxydesloratadine Glucuronide [extracellular space] <=> 3-Hydroxydesloratadine Glucuronide [periplasm]

55. Glucuronate transport in via proton symport 3-Hydroxydesloratadine Glucuronide, periplasmatic
   3-Hydroxydesloratadine Glucuronide [periplasm] + proton [periplasm] => 3-Hydroxydesloratadine Glucuronide [cytosol] + proton [cytosol]

56. beta-glucuronidase reaction product export 3-Hydroxydesloratadine, periplasmatic
   3-Hydroxydesloratadine [cytosol] => 3-Hydroxydesloratadine [periplasm]

57. 3-Hydroxydesloratadine diffusion extracellular to periplasm
   3-Hydroxydesloratadine [extracellular space] <=> 3-Hydroxydesloratadine [periplasm]

58. 3-Hydroxy N-Desethylamiodarone Glucuronide (3-Hydroxy_MDEA_Glc) (M15) diffusion extracellular to periplasm
   3-Hydroxy N-Desethylamiodarone Glucuronide (3-Hydroxy_MDEA_Glc) (M15) [extracellular space] <=> 3-Hydroxy N-Desethylamiodarone Glucuronide (3-Hydroxy_MDEA_Glc) (M15) [periplasm]

59. Glucuronate transport in via proton symport 3-Hydroxy N-Desethylamiodarone Glucuronide (3-Hydroxy_MDEA_Glc) (M15), periplasmatic
   3-Hydroxy N-Desethylamiodarone Glucuronide (3-Hydroxy_MDEA_Glc) (M15) [periplasm] + proton [periplasm] => 3-Hydroxy N-Desethylamiodarone Glucuronide (3-Hydroxy_MDEA_Glc) (M15) [cytosol] + proton [cytosol]

60. beta-glucuronidase reaction product export 3-Hydroxy N-Desethylamiodarone (3-Hydroxy_MDEA) (M8), periplasmatic
   3-Hydroxy N-Desethylamiodarone (3-Hydroxy_MDEA) (M8) [cytosol] => 3-Hydroxy N-Desethylamiodarone (3-Hydroxy_MDEA) (M8) [periplasm]

61. 3-Hydroxy N-Desethylamiodarone (3-Hydroxy_MDEA) (M8) diffusion extracellular to periplasm
   3-Hydroxy N-Desethylamiodarone (3-Hydroxy_MDEA) (M8) [extracellular space] <=> 3-Hydroxy N-Desethylamiodarone (3-Hydroxy_MDEA) (M8) [periplasm]

62. 3-Hydroxymorphinan O-Glucuronide diffusion extracellular to periplasm
   3-Hydroxymorphinan O-Glucuronide [extracellular space] <=> 3-Hydroxymorphinan O-Glucuronide [periplasm]

63. Glucuronate transport in via proton symport 3-Hydroxymorphinan O-Glucuronide, periplasmatic
   3-Hydroxymorphinan O-Glucuronide [periplasm] + proton [periplasm] => 3-Hydroxymorphinan O-Glucuronide [cytosol] + proton [cytosol]

64. beta-glucuronidase reaction product export 3-Hydroxymorphinan, periplasmatic
   3-Hydroxymorphinan [cytosol] => 3-Hydroxymorphinan [periplasm]

65. 3-Hydroxymorphinan diffusion extracellular to periplasm
   3-Hydroxymorphinan [extracellular space] <=> 3-Hydroxymorphinan [periplasm]

66. 4-Aminobutanoate diffusion extracellular to periplasm
   4-Aminobutanoate [extracellular space] <=> 4-Aminobutanoate [periplasm]

67. 4-aminobutyrate reversible transport in via proton symport, irreversible, periplasmatic
   4-Aminobutanoate [periplasm] + proton [periplasm] => 4-Aminobutanoate [cytosol] + proton [cytosol]

68. 4-aminobutyrate/glutamate antiport, periplasmatic
   4-Aminobutanoate [cytosol] + L-glutamate [periplasm] <=> 4-Aminobutanoate [periplasm] + L-glutamate [cytosol]

69. 4-Aminobenzoate diffusion extracellular to periplasm
   4-Aminobenzoate [extracellular space] <=> 4-Aminobenzoate [periplasm]

70. 4-aminobenzoic acid transport via proton symport, periplasmatic
   4-Aminobenzoate [periplasm] + proton [periplasm] => 4-Aminobenzoate [cytosol] + proton [cytosol]

71. 4-Dehydroxytempol 1-O-Glucuronide diffusion extracellular to periplasm
   4-Dehydroxytempol 1-O-Glucuronide [extracellular space] <=> 4-Dehydroxytempol 1-O-Glucuronide [periplasm]

72. Glucuronate transport in via proton symport 4-Dehydroxytempol 1-O-Glucuronide, periplasmatic
   4-Dehydroxytempol 1-O-Glucuronide [periplasm] + proton [periplasm] => 4-Dehydroxytempol 1-O-Glucuronide [cytosol] + proton [cytosol]

73. beta-glucuronidase reaction product export 4-Dehydroxytempol, periplasmatic
   4-Dehydroxytempol [cytosol] => 4-Dehydroxytempol [periplasm]

74. 4-Dehydroxytempol diffusion extracellular to periplasm
   4-Dehydroxytempol [extracellular space] <=> 4-Dehydroxytempol [periplasm]

75. 4-OH-midazolam-glucuronide diffusion extracellular to periplasm
   4-OH-midazolam-glucuronide [extracellular space] <=> 4-OH-midazolam-glucuronide [periplasm]

76. Glucuronate transport in via proton symport 4-OH-midazolam-glucuronide, periplasmatic
   4-OH-midazolam-glucuronide [periplasm] + proton [periplasm] => 4-OH-midazolam-glucuronide [cytosol] + proton [cytosol]

77. (4-hydroxyphenyl)acetaldehyde diffusion extracellular to periplasm
   (4-hydroxyphenyl)acetaldehyde [extracellular space] <=> (4-hydroxyphenyl)acetaldehyde [periplasm]

78. (4-hydroxyphenyl)acetaldehyde transport in via proton symport reversible, periplasmatic
   (4-hydroxyphenyl)acetaldehyde [periplasm] + proton [periplasm] <=> (4-hydroxyphenyl)acetaldehyde [cytosol] + proton [cytosol]

79. beta-glucuronidase reaction product export 4-OH-midazolam, periplasmatic
   4-OH-midazolam [cytosol] => 4-OH-midazolam [periplasm]

80. 4-OH-midazolam diffusion extracellular to periplasm
   4-OH-midazolam [extracellular space] <=> 4-OH-midazolam [periplasm]

81. 4-Hydroxydiclofenac Glucuronide diffusion extracellular to periplasm
   4-Hydroxydiclofenac Glucuronide [extracellular space] <=> 4-Hydroxydiclofenac Glucuronide [periplasm]

82. Glucuronate transport in via proton symport 4-Hydroxydiclofenac Glucuronide, periplasmatic
   4-Hydroxydiclofenac Glucuronide [periplasm] + proton [periplasm] => 4-Hydroxydiclofenac Glucuronide [cytosol] + proton [cytosol]

83. beta-glucuronidase reaction product export 4-Hydroxydiclofenac, periplasmatic
   4-Hydroxydiclofenac [cytosol] => 4-Hydroxydiclofenac [periplasm]

84. 4-Hydroxydiclofenac diffusion extracellular to periplasm
   4-Hydroxydiclofenac [extracellular space] <=> 4-Hydroxydiclofenac [periplasm]

85. 4-Hydroxybenzyl Ketoprofen Glucuronide diffusion extracellular to periplasm
   4-Hydroxybenzyl Ketoprofen Glucuronide [extracellular space] <=> 4-Hydroxybenzyl Ketoprofen Glucuronide [periplasm]

86. Glucuronate transport in via proton symport 4-Hydroxybenzyl Ketoprofen Glucuronide, periplasmatic
   4-Hydroxybenzyl Ketoprofen Glucuronide [periplasm] + proton [periplasm] => 4-Hydroxybenzyl Ketoprofen Glucuronide [cytosol] + proton [cytosol]

87. beta-glucuronidase reaction product export 4-Hydroxybenzyl Ketoprofen, periplasmatic
   4-Hydroxybenzyl Ketoprofen [cytosol] => 4-Hydroxybenzyl Ketoprofen [periplasm]

88. 4-Hydroxybenzyl Ketoprofen diffusion extracellular to periplasm
   4-Hydroxybenzyl Ketoprofen [extracellular space] <=> 4-Hydroxybenzyl Ketoprofen [periplasm]

89. 4-Hydroxy Levamisole Glucuronide diffusion extracellular to periplasm
   4-Hydroxy Levamisole Glucuronide [extracellular space] <=> 4-Hydroxy Levamisole Glucuronide [periplasm]

90. Glucuronate transport in via proton symport 4-Hydroxy Levamisole Glucuronide, periplasmatic
   4-Hydroxy Levamisole Glucuronide [periplasm] + proton [periplasm] => 4-Hydroxy Levamisole Glucuronide [cytosol] + proton [cytosol]

91. beta-glucuronidase reaction product export 4-Hydroxy Levamisole (M1), periplasmatic
   4-Hydroxy Levamisole (M1) [cytosol] => 4-Hydroxy Levamisole (M1) [periplasm]

92. 4-Hydroxy Levamisole (M1) diffusion extracellular to periplasm
   4-Hydroxy Levamisole (M1) [extracellular space] <=> 4-Hydroxy Levamisole (M1) [periplasm]

93. 4-Hydroxymethamphetamine Glucuronide diffusion extracellular to periplasm
   4-Hydroxymethamphetamine Glucuronide [extracellular space] <=> 4-Hydroxymethamphetamine Glucuronide [periplasm]

94. Glucuronate transport in via proton symport 4-Hydroxymethamphetamine Glucuronide, periplasmatic
   4-Hydroxymethamphetamine Glucuronide [periplasm] + proton [periplasm] => 4-Hydroxymethamphetamine Glucuronide [cytosol] + proton [cytosol]

95. beta-glucuronidase reaction product export 4-Hydroxymethamphetamine, periplasmatic
   4-Hydroxymethamphetamine [cytosol] => 4-Hydroxymethamphetamine [periplasm]

96. 4-Hydroxymethamphetamine diffusion extracellular to periplasm
   4-Hydroxymethamphetamine [extracellular space] <=> 4-Hydroxymethamphetamine [periplasm]

97. 4-Hydroxypropranolol Glucuronide diffusion extracellular to periplasm
   4-Hydroxypropranolol Glucuronide [extracellular space] <=> 4-Hydroxypropranolol Glucuronide [periplasm]

98. Glucuronate transport in via proton symport 4-Hydroxypropranolol Glucuronide, periplasmatic
   4-Hydroxypropranolol Glucuronide [periplasm] + proton [periplasm] => 4-Hydroxypropranolol Glucuronide [cytosol] + proton [cytosol]

99. beta-glucuronidase reaction product export 4-Hydroxypropanolol, periplasmatic
   4-Hydroxypropanolol [cytosol] => 4-Hydroxypropanolol [periplasm]

100. 4-Hydroxypropanolol diffusion extracellular to periplasm
   4-Hydroxypropanolol [extracellular space] <=> 4-Hydroxypropanolol [periplasm]

101. 4-Hydroxy Triazolam Glucuronide diffusion extracellular to periplasm
   4-Hydroxy Triazolam Glucuronide [extracellular space] <=> 4-Hydroxy Triazolam Glucuronide [periplasm]

102. Glucuronate transport in via proton symport 4-Hydroxy Triazolam Glucuronide, periplasmatic
   4-Hydroxy Triazolam Glucuronide [periplasm] + proton [periplasm] => 4-Hydroxy Triazolam Glucuronide [cytosol] + proton [cytosol]

103. beta-glucuronidase reaction product export 4-Hydroxytriazolam, periplasmatic
   4-Hydroxytriazolam [cytosol] => 4-Hydroxytriazolam [periplasm]

104. 4-Hydroxytriazolam diffusion extracellular to periplasm
   4-Hydroxytriazolam [extracellular space] <=> 4-Hydroxytriazolam [periplasm]

105. 4-Hydroxyvoriconazole Glucuronide diffusion extracellular to periplasm
   4-Hydroxyvoriconazole Glucuronide [extracellular space] <=> 4-Hydroxyvoriconazole Glucuronide [periplasm]

106. Glucuronate transport in via proton symport 4-Hydroxyvoriconazole Glucuronide, periplasmatic
   4-Hydroxyvoriconazole Glucuronide [periplasm] + proton [periplasm] => 4-Hydroxyvoriconazole Glucuronide [cytosol] + proton [cytosol]

107. beta-glucuronidase reaction product export 4-Hydroxyvoriconazole, periplasmatic
   4-Hydroxyvoriconazole [cytosol] => 4-Hydroxyvoriconazole [periplasm]

108. 4-Hydroxyvoriconazole diffusion extracellular to periplasm
   4-Hydroxyvoriconazole [extracellular space] <=> 4-Hydroxyvoriconazole [periplasm]

109. 5-aminosalicylic acid (Mesalamine) diffusion extracellular to periplasm
   5-Aminosalicylic Acid (Mesalamine) [extracellular space] <=> 5-Aminosalicylic Acid (Mesalamine) [periplasm]

110. 5-aminosalicylic acid permease, periplasmatic
   5-Aminosalicylic Acid (Mesalamine) [periplasm] <=> 5-Aminosalicylic Acid (Mesalamine) [cytosol]

111. 5-Fluorouracil diffusion extracellular to periplasm
   5-Fluorouracil [extracellular space] <=> 5-Fluorouracil [periplasm]

112. 5-Fluorouracil transport via Faciliated Diffusion, periplasmatic
   5-Fluorouracil [periplasm] <=> 5-Fluorouracil [cytosol]

113. 5-Methyltetrahydrofolate diffusion extracellular to periplasm
   5-Methyltetrahydrofolate [extracellular space] <=> 5-Methyltetrahydrofolate [periplasm]

114. 5-hydroxy-fluvastatin-glucuronide diffusion extracellular to periplasm
   5-hydroxy-fluvastatin-glucuronide [extracellular space] <=> 5-hydroxy-fluvastatin-glucuronide [periplasm]

115. Glucuronate transport in via proton symport 5-hydroxy-fluvastatin-glucuronide, periplasmatic
   5-hydroxy-fluvastatin-glucuronide [periplasm] + proton [periplasm] => 5-hydroxy-fluvastatin-glucuronide [cytosol] + proton [cytosol]

116. beta-glucuronidase reaction product export 5-hydroxy-fluvastatin, periplasmatic
   5-hydroxy-fluvastatin [cytosol] => 5-hydroxy-fluvastatin [periplasm]

117. 5-hydroxy-fluvastatin diffusion extracellular to periplasm
   5-hydroxy-fluvastatin [extracellular space] <=> 5-hydroxy-fluvastatin [periplasm]

118. 5-Hydroxy-Sulfapyridine-O-Glucuronide diffusion extracellular to periplasm
   5-Hydroxy-Sulfapyridine-O-Glucuronide [extracellular space] <=> 5-Hydroxy-Sulfapyridine-O-Glucuronide [periplasm]

119. Glucuronate transport in via proton symport 5-Hydroxy-Sulfapyridine-O-Glucuronide, periplasmatic
   5-Hydroxy-Sulfapyridine-O-Glucuronide [periplasm] + proton [periplasm] => 5-Hydroxy-Sulfapyridine-O-Glucuronide [cytosol] + proton [cytosol]

120. beta-glucuronidase reaction product export 5-Hydroxy-Sulfapyridine, periplasmatic
   5-Hydroxy-Sulfapyridine [cytosol] => 5-Hydroxy-Sulfapyridine [periplasm]

121. 5-Hydroxy-Sulfapyridine diffusion extracellular to periplasm
   5-Hydroxy-Sulfapyridine [extracellular space] <=> 5-Hydroxy-Sulfapyridine [periplasm]

122. 6-beta-OH-gliclazide-glucuronide diffusion extracellular to periplasm
   6-beta-OH-gliclazide-glucuronide [extracellular space] <=> 6-beta-OH-gliclazide-glucuronide [periplasm]

123. Glucuronate transport in via proton symport 6-beta-OH-gliclazide-glucuronide, periplasmatic
   6-beta-OH-gliclazide-glucuronide [periplasm] + proton [periplasm] => 6-beta-OH-gliclazide-glucuronide [cytosol] + proton [cytosol]

124. beta-glucuronidase reaction product export 6-beta-OH-gliclazide, periplasmatic
   6-beta-OH-gliclazide [cytosol] => 6-beta-OH-gliclazide [periplasm]

125. 6-beta-OH-gliclazide diffusion extracellular to periplasm
   6-beta-OH-gliclazide [extracellular space] <=> 6-beta-OH-gliclazide [periplasm]

126. 6-hydroxy-fluvastatin-glucuronide diffusion extracellular to periplasm
   6-hydroxy-fluvastatin-glucuronide [extracellular space] <=> 6-hydroxy-fluvastatin-glucuronide [periplasm]

127. Glucuronate transport in via proton symport 6-hydroxy-fluvastatin-glucuronide, periplasmatic
   6-hydroxy-fluvastatin-glucuronide [periplasm] + proton [periplasm] => 6-hydroxy-fluvastatin-glucuronide [cytosol] + proton [cytosol]

128. beta-glucuronidase reaction product export 6-hydroxy-fluvastatin, periplasmatic
   6-hydroxy-fluvastatin [cytosol] => 6-hydroxy-fluvastatin [periplasm]

129. 6-hydroxy-fluvastatin diffusion extracellular to periplasm
   6-hydroxy-fluvastatin [extracellular space] <=> 6-hydroxy-fluvastatin [periplasm]

130. 7-Aminoclonazepam diffusion extracellular to periplasm
   7-Aminoclonazepam [extracellular space] <=> 7-Aminoclonazepam [periplasm]

131. 7-beta-OH-gliclazide-glucuronide diffusion extracellular to periplasm
   7-beta-OH-gliclazide-glucuronide [extracellular space] <=> 7-beta-OH-gliclazide-glucuronide [periplasm]

132. Glucuronate transport in via proton symport (in),7-beta-OH-gliclazide-glucuronide, periplasmatic
   7-beta-OH-gliclazide-glucuronide [periplasm] + proton [periplasm] => 7-beta-OH-gliclazide-glucuronide [cytosol] + proton [cytosol]

133. beta-glucuronidase reaction product export,7-beta-OH-gliclazide, periplasmatic
   7-beta-OH-gliclazide [cytosol] => 7-beta-OH-gliclazide [periplasm]

134. 7-beta-OH-gliclazide diffusion extracellular to periplasm
   7-beta-OH-gliclazide [extracellular space] <=> 7-beta-OH-gliclazide [periplasm]

135. 7-Dehydrochenodeoxycholate diffusion extracellular to periplasm
   7-Dehydrochenodeoxycholate [extracellular space] <=> 7-Dehydrochenodeoxycholate [periplasm]

136. 3alpha,12alpha-Dihydroxy-7-oxo-5beta-cholanate diffusion extracellular to periplasm
   3alpha,12alpha-Dihydroxy-7-oxo-5beta-cholanate [extracellular space] <=> 3alpha,12alpha-Dihydroxy-7-oxo-5beta-cholanate [periplasm]

137. Bile acid transport, 7-Dehydrocholate, periplasmatic
   3alpha,12alpha-Dihydroxy-7-oxo-5beta-cholanate [periplasm] + proton [periplasm] <=> 3alpha,12alpha-Dihydroxy-7-oxo-5beta-cholanate [cytosol] + proton [cytosol]

138. 7-hydroxy-Efavirenz Glucuronide diffusion extracellular to periplasm
   7-hydroxy-Efavirenz Glucuronide [extracellular space] <=> 7-hydroxy-Efavirenz Glucuronide [periplasm]

139. Glucuronate transport in via proton symport 7-hydroxy-Efavirenz Glucuronide, periplasmatic
   7-hydroxy-Efavirenz Glucuronide [periplasm] + proton [periplasm] => 7-hydroxy-Efavirenz Glucuronide [cytosol] + proton [cytosol]

140. beta-glucuronidase reaction product export 7-hydroxy-Efavirenz, periplasmatic
   7-hydroxy-Efavirenz [cytosol] => 7-hydroxy-Efavirenz [periplasm]

141. 7-hydroxy-Efavirenz diffusion extracellular to periplasm
   7-hydroxy-Efavirenz [extracellular space] <=> 7-hydroxy-Efavirenz [periplasm]

142. 8,14-Dihydroxyefavirenz Glucuronide diffusion extracellular to periplasm
   8,14-Dihydroxyefavirenz Glucuronide [extracellular space] <=> 8,14-Dihydroxyefavirenz Glucuronide [periplasm]

143. Glucuronate transport in via proton symport 8 14-Dihydroxyefavirenz Glucuronide, periplasmatic
   8,14-Dihydroxyefavirenz Glucuronide [periplasm] + proton [periplasm] => 8,14-Dihydroxyefavirenz Glucuronide [cytosol] + proton [cytosol]

144. beta-glucuronidase reaction product export 8 14-Dihydroxyefavirenz, periplasmatic
   8,14-Dihydroxyefavirenz [cytosol] => 8,14-Dihydroxyefavirenz [periplasm]

145. 8,14-Dihydroxyefavirenz diffusion extracellular to periplasm
   8,14-Dihydroxyefavirenz [extracellular space] <=> 8,14-Dihydroxyefavirenz [periplasm]

146. 8-hydroxy-Efavirenz Glucuronide diffusion extracellular to periplasm
   8-hydroxy-Efavirenz Glucuronide [extracellular space] <=> 8-hydroxy-Efavirenz Glucuronide [periplasm]

147. Glucuronate transport in via proton symport 8-hydroxy-Efavirenz Glucuronide, periplasmatic
   8-hydroxy-Efavirenz Glucuronide [periplasm] + proton [periplasm] => 8-hydroxy-Efavirenz Glucuronide [cytosol] + proton [cytosol]

148. beta-glucuronidase reaction product export 8-hydroxy-Efavirenz, periplasmatic
   8-hydroxy-Efavirenz [cytosol] => 8-hydroxy-Efavirenz [periplasm]

149. 8-hydroxy-Efavirenz diffusion extracellular to periplasm
   8-hydroxy-Efavirenz [extracellular space] <=> 8-hydroxy-Efavirenz [periplasm]

150. N-Acetyl-5-Aminosalicylic Acid permease, periplasmatic
   N-Acetyl-5-Aminosalicylic Acid [cytosol] <=> N-Acetyl-5-Aminosalicylic Acid [periplasm]

151. N-Acetyl-5-Aminosalicylic Acid diffusion extracellular to periplasm
   N-Acetyl-5-Aminosalicylic Acid [extracellular space] <=> N-Acetyl-5-Aminosalicylic Acid [periplasm]

152. acetaldehyde diffusion extracellular to periplasm
   Acetaldehyde [extracellular space] <=> Acetaldehyde [periplasm]

153. Acetaldehyde Reversible Transport, periplasmatic
   Acetaldehyde [periplasm] <=> Acetaldehyde [cytosol]

154. N-acetyl-D-glucosamine diffusion extracellular to periplasm
   N-acetyl-D-glucosamine [extracellular space] <=> N-acetyl-D-glucosamine [periplasm]

155. N-Acetyl-D-glucosamine transport via PEP:Pyr PTS, periplasmatic
   N-acetyl-D-glucosamine [periplasm] + Phosphoenolpyruvate [cytosol] => N-acetyl-D-glucosamine 6-phosphate(2-) [cytosol] + Pyruvate [cytosol]

156. N-Acetylisoniazid permease, periplasmatic
   N-Acetylisoniazid [cytosol] <=> N-Acetylisoniazid [periplasm]

157. N-Acetylisoniazid diffusion extracellular to periplasm
   N-Acetylisoniazid [extracellular space] <=> N-Acetylisoniazid [periplasm]

158. Acetaminophen glucuronide diffusion extracellular to periplasm
   Acetaminophen glucuronide [extracellular space] <=> Acetaminophen glucuronide [periplasm]

159. Glucuronate transport in via proton symport Acetaminophen glucuronide, periplasmatic
   Acetaminophen glucuronide [periplasm] + proton [periplasm] => Acetaminophen glucuronide [cytosol] + proton [cytosol]

160. Acetaminophen Glucuronide diffusion extracellular to periplasm
   Acetaminophen Glucuronide [extracellular space] <=> Acetaminophen Glucuronide [periplasm]

161. Glucuronate transport in via proton symport Acetaminophen Glucuronide, periplasmatic
   Acetaminophen Glucuronide [periplasm] + proton [periplasm] => Acetaminophen Glucuronide [cytosol] + proton [cytosol]

162. beta-glucuronidase reaction product export Acetaminophen, periplasmatic
   acetaminophen/ paracetamol [cytosol] => acetaminophen/ paracetamol [periplasm]

163. acetaminophen/ paracetamol diffusion extracellular to periplasm
   acetaminophen/ paracetamol [extracellular space] <=> acetaminophen/ paracetamol [periplasm]

164. Acetyl 4-Aminobenzoylglycine Glucuronide diffusion extracellular to periplasm
   Acetyl 4-Aminobenzoylglycine Glucuronide [extracellular space] <=> Acetyl 4-Aminobenzoylglycine Glucuronide [periplasm]

165. Glucuronate transport in via proton symport Acetyl 4-Aminobenzoylglycine Glucuronide, periplasmatic
   Acetyl 4-Aminobenzoylglycine Glucuronide [periplasm] + proton [periplasm] => Acetyl 4-Aminobenzoylglycine Glucuronide [cytosol] + proton [cytosol]

166. beta-glucuronidase reaction product export Acetyl 4-Aminobenzoylglycine, periplasmatic
   Acetyl 4-Aminobenzoylglycine [cytosol] => Acetyl 4-Aminobenzoylglycine [periplasm]

167. Acetyl 4-Aminobenzoylglycine diffusion extracellular to periplasm
   Acetyl 4-Aminobenzoylglycine [extracellular space] <=> Acetyl 4-Aminobenzoylglycine [periplasm]

168. acetate diffusion extracellular to periplasm
   Acetate [extracellular space] <=> Acetate [periplasm]

169. acetate transporter, periplasmatic
   Acetate [periplasm] <=> Acetate [cytosol]

170. Adenosine diffusion extracellular to periplasm
   Adenosine [extracellular space] <=> Adenosine [periplasm]

171. Adenosine Transport Cnt3, periplasmatic
   Adenosine [periplasm] + proton [periplasm] <=> Adenosine [cytosol] + proton [cytosol]

172. Adenosylcobalamin diffusion extracellular to periplasm
   Adenosylcobalamin [extracellular space] <=> Adenosylcobalamin [periplasm]

173. Adenosylcobalamin transport via ABC system, periplasmatic
   Adenosylcobalamin [periplasm] + ATP [cytosol] + Water [cytosol] => Adenosylcobalamin [cytosol] + ADP [cytosol] + proton [cytosol] + hydrogenphosphate [cytosol]

174. Release of B12 by SIMPle Diffusion, periplasmatic
   Adenosylcobalamin [cytosol] => Adenosylcobalamin [periplasm]

175. 2-Oxoglutarate diffusion extracellular to periplasm
   2-Oxoglutarate [extracellular space] <=> 2-Oxoglutarate [periplasm]

176. 2-oxoglutarate reversible transport via symport, periplasmatic
   2-Oxoglutarate [periplasm] + proton [periplasm] <=> 2-Oxoglutarate [cytosol] + proton [cytosol]

177. L-alanyl-L-aspartate diffusion extracellular to periplasm
   L-alanyl-L-aspartate [extracellular space] <=> L-alanyl-L-aspartate [periplasm]

178. L-alanyl-L-aspartate transport via ABC system, periplasmatic
   L-alanyl-L-aspartate [periplasm] + ATP [cytosol] + Water [cytosol] => ADP [cytosol] + L-alanyl-L-aspartate [cytosol] + proton [cytosol] + hydrogenphosphate [cytosol]

179. L-alanyl-L-glutamine diffusion extracellular to periplasm
   L-alanyl-L-glutamine [extracellular space] <=> L-alanyl-L-glutamine [periplasm]

180. L-alanyl-L-glutamine transport via ABC system, periplasmatic
   L-alanyl-L-glutamine [periplasm] + ATP [cytosol] + Water [cytosol] => ADP [cytosol] + L-alanyl-L-glutamine [cytosol] + proton [cytosol] + hydrogenphosphate [cytosol]

Subsystem: Transport, periplasmatic